Organism: Rattus norvegicus
Category: Metabolic

## Summary
A triglyceride (TG, triacylglycerol, TAG, or triacylglyceride) is an ester derived from glycerol and three fatty acids. Triglycerides are the main constituents of body fat in humans and other animals, as well as vegetable fat. They are also present in the blood to enable the bidirectional transference of adipose fat and blood glucose from the liver, and are a major component of human skin oils (Wikipedia). De novo biosynthesis of triglycerides is also known as the phosphatidic acid pathway, and it is mainly associated with the liver and adipose tissue. All membrane-localized enzymes are coloured dark green in the image. First, dihydroxyacetone phosphate (or glycerone phosphate) from glycolysis is used by the cytosolic enzyme glycerol-3-phosphate dehydrogenase [NAD(+)] to synthesize sn-glycerol 3-phosphate. Second, the mitochondrial outer membrane enzyme glycerol-3-phosphate acyltransferase esterifies an acyl-group to the sn-1 position of sn-glycerol 3-phosphate to form 1-acyl-sn-glycerol 3-phosphate (lysophosphatidic acid or LPA). The next three steps are localized to the endoplasmic reticulum membrane. The enzyme 1-acyl-sn-glycerol-3-phosphate acyltransferase converts LPA into phosphatidic acid (1,2-diacyl-sn-glycerol 3-phosphate) by esterifying an acyl-group to the sn-2 position of the glycerol backbone. Next, magnesium-dependent phosphatidate phosphatase catalyzes the conversion of phosphatidic acid into diacylglycerol. Last, the enzyme diacylglycerol O-acyltransferase synthesizes triacylglycerol from diacylglycerol and a fatty acyl-CoA.

## Reactions and transport
1. NADH + Dihydroxyacetone phosphate + Hydrogen Ion => NAD + Glycerol 3-phosphate; catalyst: Glycerol-3-phosphate dehydrogenase [NAD(+)], cytoplasmic (Gpd1l)
2. Heneicosanoyl-CoA + Glycerol 3-phosphate => Coenzyme A + LPA(21:0/0:0); catalyst: Glycerol-3-phosphate acyltransferase 2, mitochondrial (Gpat2)
3. Transport: LPA(21:0/0:0) [Mitochondrial Outer Membrane] => LPA(21:0/0:0) [Endoplasmic Reticulum Membrane]
4. LPA(21:0/0:0) + Isooctadecanoyl-CoA => Coenzyme A + PA(21:0/i-18:0); catalyst: 1-acylglycerol-3-phosphate O-acyltransferase 1
5. Water + PA(21:0/i-18:0) => DG(21:0/i-18:0/0:0) + Phosphate; catalyst: Lipin 2
6. DG(21:0/i-18:0/0:0) + Isooctadecanoyl-CoA => Coenzyme A + TG(21:0/i-18:0/i-18:0); catalyst: Diacylglycerol O-acyltransferase (Dgat1)

## Linked pathways
Glycolysis via Dihydroxyacetone phosphate

## Proteins
Glycerol-3-phosphate dehydrogenase [NAD(+)] (Gpd1l, D3ZAP9); Glycerol-3-phosphate acyltransferase 2, mitochondrial (Gpat2, D3ZI76); 1-acylglycerol-3-phosphate O-acyltransferase 1; Lipin 2; Diacylglycerol O-acyltransferase 1 (Dgat1, Q9ERM3)

## Metabolites
Coenzyme A; DG(21:0/i-18:0/0:0); Dihydroxyacetone phosphate; Glycerol 3-phosphate; Heneicosanoyl-CoA; Hydrogen Ion; Isooctadecanoyl-CoA; LPA(21:0/0:0); NAD; NADH; PA(21:0/i-18:0); Phosphate; TG(21:0/i-18:0/i-18:0); Water

Pathway: De Novo Triacylglycerol Biosynthesis TG(21:0/i-18:0/i-18:0) (SMP0106032, PW107073)